One subsystem of AGORA2 Klebsiella pneumoniae UHKPC23, a genome-scale metabolic model of Klebsiella pneumoniae UHKPC23, version 2.01: 22 reactions and 54 genes.
Reactions are grouped by the subsystem they have in other AGORA2 strains.

reaction | equation | compartment | EC | gene rule | PMID
3, 4-Dihydroxyphenylethyleneglycol:NAD+ Oxidoreductase | 3,4-Dihydroxymandelaldehyde + H+ + NADH <-> 3,4-Dihydroxyphenylethyleneglycol + NAD+ | cytoplasm | 1.1.1.1 | HK30_RS14435 or HK30_RS15690 or HK30_RS05640 or WP_002901258.1 or WP_004151585.1 or HK30_RS0127165 or HK30_RS07615 or WP_002901714.1 or WP_002886990.1 or HK30_RS08795 or WP_002904422.1 or WP_004151164.1 or WP_004151427.1 or HK30_RS15580 | -
3-Hydroxyphenylacetate,NADH:oxygen oxidoreductase (3-hydroxylating) | 3-Hydroxyphenylacetate + H+ + NADH + O2 -> (3,4-dihydroxyphenyl)acetate + H2O + NAD+ | cytoplasm | 1.14.13.3 | WP_002887467.1 or HK30_RS18330 | -
3,4-dihydroxyphenylacetate 2,3-dioxygenase | (3,4-dihydroxyphenyl)acetate + O2 -> 5-Carboxymethyl-2-hydroxymuconate semialdehyde + H+ | cytoplasm | 1.13.11.15 | HK30_RS18360 or WP_002887492.1 or WP_002887492.1 or HK30_RS18360 | -
4 carboxy 2 hydroxymuconate 6 semialdehyde dehydrogenase | 5-Carboxymethyl-2-hydroxymuconate semialdehyde + H2O + NAD+ -> 5-Carboxymethyl-2-hydroxymuconate + 2 H+ + NADH | cytoplasm | 1.1.1.312 | HK30_RS18365 or WP_002887494.1 | -
5 carboxymethyl 2 hydroxymuconate delta isomerase | 5-Carboxymethyl-2-hydroxymuconate <-> 5-Carboxy-2-oxohept-3-enedioate | cytoplasm | 5.3.3.10 | HK30_RS18355 | -
5 carboxy 2 oxohept 3 enedioate decarboxylation | 5-Carboxy-2-oxohept-3-enedioate + H+ -> 2-Hydroxyhepta-2-4-dienedioate + CO2 | cytoplasm | 4.1.1.68 | HK30_RS18370 or HK30_RS18375 | -
2-hydroxyhepta-2,4-diene-1,7-dioate isomerase | 2-Hydroxyhepta-2-4-dienedioate <-> 2-Oxohept-3-ene-1,7-dioate | cytoplasm | 4.1.1.68 | HK30_RS18375 or WP_002887500.1 or HK30_RS18370 or WP_002887498.1 | -
2-oxo-hept-3-ene-1,7-dioate hydratase | 2-Oxohept-3-ene-1,7-dioate + H2O -> 2,4-Dihydroxyhept-2-enedioate | cytoplasm | 4.2.1.- | HK30_RS18350 or WP_002887487.1 | -
2,4-dihydroxyhept-2-ene-1,7-dioic acid aldolase | 2,4-Dihydroxyhept-2-enedioate -> Pyruvate + Succinic semialdehyde | cytoplasm | 4.1.2.52 | HK30_RS18345 | -
Dopachrome Tautomerase | L-dopachromate <-> 5,6-dihydroxyindole-2-carboxylate | cytoplasm | 5.3.3.12 | HK30_RS06380 | -
Arogenate dehydrogenase (NAD+) | L-Arogenate + NAD+ <-> CO2 + NADH + L-tyrosine | cytoplasm | 1.3.1.43 | 1284788.3.3568_10_23.peg | -
2-iminoacetate synthase | S-Adenosyl-L-methionine + NADPH + L-tyrosine <-> 5-Deoxyadenosine + H+ + Iminoglycine + L-methionine + NADP+ + p-Cresol | cytoplasm | - | 1284788.3.476.peg | -
Tyrosine Transaminase | 2-Oxoglutarate + L-tyrosine <-> 3-(4-hydroxyphenyl)pyruvate + L-glutamate | cytoplasm | 2.6.1.1, 2.6.1.5, 2.6.1.57, 2.6.1.9 | 1284788.3.1719_21.peg or 1284788.3.1720_21.peg or 1284788.3.2267_16.peg or 1284788.3.2622_21.peg or 1284788.3.3506_21.peg or 1284788.3.3751_21.peg or 1284788.3.3981_20.peg or 1284788.3.399_16.peg or 1284788.3.403_21.peg or 1284788.3.4445_21.peg or 1284788.3.4463_21.peg | -
4-Hydroxyphenylpyruvate:Oxygen Oxidoreductase | 3-(4-hydroxyphenyl)pyruvate + O2 -> CO2 + homogentisate | cytoplasm | 1.13.11.27 | WP_004151843.1 or HK30_RS06000 or HK30_RS06000 or WP_004151843.1 | -
4-Hydroxyphenylpyruvate:oxygen oxidoreductase (decarboxylating) | 2 3-(4-hydroxyphenyl)pyruvate + O2 -> 2 4-hydroxyphenylacetate + 2 CO2 | cytoplasm | - | WP_002896406.1 | -
4-hydroxyphenylacetate,nadh[c]:oxygen oxidoreductase (3-hydroxylating) | 4-hydroxyphenylacetate + H+ + NADH + O2 -> (3,4-dihydroxyphenyl)acetate + H2O + NAD+ | cytoplasm | 1.14.13.3 | WP_002887467.1 or HK30_RS18330 | -
3-Maleylpyruvate cis-trans-isomerase | Maleylpyruvate <-> 3-Fumarylpyruvate | cytoplasm | - | WP_002920140.1 or WP_002891856.1 | -
prephenate dehydrogenase | NAD+ + Prephenate -> 3-(4-hydroxyphenyl)pyruvate + CO2 + NADH | cytoplasm | 1.3.1.12 | 1284788.3.3568_10_23.peg | -
PrephenateNADP+ oxidoreductase(decarboxylating) | NADP+ + Prephenate -> 3-(4-hydroxyphenyl)pyruvate + CO2 + NADPH | cytoplasm | 1.3.1.13 | HK30_RS08895 | -
ATP:[protein]-L-tyrosine O-phosphotransferase (receptor-type) | ATP + H+ + Protein tyrosine <-> Protein Tyrosine Phosphate + ADP | cytoplasm | - | WP_002917727.1 or WP_002906026.1 or WP_004141189.1 or WP_002888340.1 | -
Catechol O-Methyltransferase | S-Adenosyl-L-methionine + Tyramine -> N-methyltyraminium + S-Adenosyl-L-homocysteine + H+ | cytoplasm | 2.1.1.6 | HK30_RS00840 | -
Tyramine:Oxygen Oxidoreductase (Deaminating) (Flavin-Containing) (Cytosol) | H2O + O2 + Tyramine -> (4-hydroxyphenyl)acetaldehyde + Hydrogen peroxide + Ammonium | cytoplasm | 1.4.3.21, 1.4.3.4, 1.4.9.2, 1.4.99.4 | HK30_RS24815 | -

Subsystem: Tyrosine metabolism